Arginine and proline metabolism in an organism or community that the file does not name
Subsystem of Ecoli2011-iJO1366 (ankueken/network_reduction_by_balanced_complexes), a genome-scale metabolic model of an organism or community that the file does not name. It holds 41 reactions.
The model file names no subsystems; reactions are grouped by the subsystem or pathway that their identifiers have in BiGG, VMH, KEGG or MetaCyc, so a group may be only a fragment of its pathway.

reaction | equation | compartment | EC | gene rule | PMID
ADMDC: Adenosylmethionine decarboxylase | S-Adenosyl-L-methionine + H+ -> S-Adenosylmethioninamine + CO2 | cytosol | 4.1.1.50 | - | -
SPMS: Spermidine synthase | S-Adenosylmethioninamine + Putrescine -> 5-Methylthioadenosine + H+ + Spermidine | cytosol | 2.5.1.16 | - | -
MTAN: Methylthioadenosine nucleosidase | 5-Methylthioadenosine + H2O -> 5-Methylthio-D-ribose + Adenine | cytosol | 3.2.2.16, 3.2.2.9 | - | -
GSPMDS: Glutathionylspermidine synthetase | ATP C10H12N5O13P3 + Reduced glutathione + Spermidine -> ADP C10H12N5O10P2 + Glutathionylspermidine + H+ + Phosphate | cytosol | 6.3.1.8, 6.3.1.9 | - | -
GSPMDA: Glutathionylspermidine amidase | Glutathionylspermidine + H2O -> Reduced glutathione + Spermidine | cytosol | 3.5.1.-, 3.5.1.78 | - | -
ARGDCpp: Arginine decarboxylase | arg-L + H+ -> Agmatine + CO2 | periplasm | 4.1.1.19 | - | -
CBPS: Carbamoyl-phosphate synthase (glutamine-hydrolysing) | 2 ATP C10H12N5O13P3 + gln-L + H2O + Bicarbonate -> 2 ADP C10H12N5O10P2 + Carbamoyl phosphate + glu-L + 2 H+ + Phosphate | cytosol | 6.3.5.5 | - | -
OCBT_f: Ornithine carbamoyltransferase | Carbamoyl phosphate + Ornithine -> citr-L + H+ + Phosphate | cytosol | 2.1.3.3 | - | -
ARGSS: Argininosuccinate synthase | asp-L + ATP C10H12N5O13P3 + citr-L -> AMP C10H12N5O7P + N(omega)-(L-Arginino)succinate + H+ + Diphosphate | cytosol | 6.3.4.5 | - | -
ARGSL_f: Argininosuccinate lyase | N(omega)-(L-Arginino)succinate -> arg-L + Fumarate | cytosol | 4.3.2.1 | - | -
ARGDC: Arginine decarboxylase | arg-L + H+ -> Agmatine + CO2 | cytosol | 4.1.1.19 | - | -
AGMT: Agmatinase | Agmatine + H2O -> Putrescine + Urea CH4N2O | cytosol | 3.5.3.11 | - | -
PTRCTA: Putrescine Transaminase | 2-Oxoglutarate + Putrescine -> 4-Aminobutanal + glu-L | cytosol | 2.6.1.29, 2.6.1.82 | - | -
ABUTD: Aminobutyraldehyde dehydrogenase | 4-Aminobutanal + H2O + NAD+ -> 4-Aminobutanoate + 2 H+ + NADH | cytosol | 1.2.1.-, 1.2.1.19, 1.2.1.3 | - | -
ABTA: 4-aminobutyrate transaminase | 4-Aminobutanoate + 2-Oxoglutarate -> glu-L + Succinic semialdehyde | cytosol | 2.6.1.19 | - | -
ACGS: N-acetylglutamate synthase | Acetyl-CoA + glu-L -> N-Acetyl-L-glutamate + CoA + H+ | cytosol | 2.3.1.1 | - | -
ACGK: Acetylglutamate kinase | N-Acetyl-L-glutamate + ATP C10H12N5O13P3 -> N-Acetyl-L-glutamyl 5-phosphate + ADP C10H12N5O10P2 | cytosol | 2.7.2.8 | - | -
AGPR_b: N-acetyl-g-glutamyl-phosphate reductase | N-Acetyl-L-glutamyl 5-phosphate + H+ + NADPH -> N-Acetyl-L-glutamate 5-semialdehyde + NADP+ + Phosphate | cytosol | 1.2.1.38 | - | -
AGPR_f: N-acetyl-g-glutamyl-phosphate reductase | N-Acetyl-L-glutamate 5-semialdehyde + NADP+ + Phosphate -> N-Acetyl-L-glutamyl 5-phosphate + H+ + NADPH | cytosol | 1.2.1.38 | - | -
NACODA: N-acetylornithine deacetylase | N-Acetyl-L-glutamate 5-semialdehyde + H2O -> Acetate + L-Glutamate 5-semialdehyde | cytosol | - | - | -
G5SADs: L-glutamate 5-semialdehyde dehydratase (spontaneous) | L-Glutamate 5-semialdehyde -> 1-Pyrroline-5-carboxylate + H+ + H2O | cytosol | - | - | -
P5CD: 1-pyrroline-5-carboxylate dehydrogenase | 1-Pyrroline-5-carboxylate + 2 H2O + NAD+ -> glu-L + H+ + NADH | cytosol | 1.2.1.88, 1.5.1.12 | - | -
GLU5K: Glutamate 5-kinase | ATP C10H12N5O13P3 + glu-L -> ADP C10H12N5O10P2 + L-Glutamate 5-phosphate | cytosol | 2.7.2.11 | - | -
G5SD: Glutamate-5-semialdehyde dehydrogenase | L-Glutamate 5-phosphate + H+ + NADPH -> L-Glutamate 5-semialdehyde + NADP+ + Phosphate | cytosol | 1.2.1.41 | - | -
ACOTA_b: Acetylornithine transaminase | N-Acetyl-L-glutamate 5-semialdehyde + glu-L -> N2-Acetyl-L-ornithine + 2-Oxoglutarate | cytosol | 2.6.1.11 | - | -
ACODA: Acetylornithine deacetylase | N2-Acetyl-L-ornithine + H2O -> Acetate + Ornithine | cytosol | 3.5.1.14, 3.5.1.16 | - | -
ORNDC: Ornithine Decarboxylase | H+ + Ornithine -> CO2 + Putrescine | cytosol | 4.1.1.17 | - | -
ACOTA_f: Acetylornithine transaminase | N2-Acetyl-L-ornithine + 2-Oxoglutarate -> N-Acetyl-L-glutamate 5-semialdehyde + glu-L | cytosol | 2.6.1.11 | - | -
SOTA: Succinylornithine transaminase | 2-Oxoglutarate + N2-Succinyl-L-ornithine -> glu-L + N2-Succinyl-L-glutamate 5-semialdehyde | cytosol | 2.6.1.81 | - | -
SGSAD: Succinylglutamic semialdehyde dehydrogenase | H2O + NAD+ + N2-Succinyl-L-glutamate 5-semialdehyde -> 2 H+ + NADH + N2-Succinyl-L-glutamate | cytosol | 1.2.1.71 | - | -
SGDS: Succinylglutamate desuccinylase | H2O + N2-Succinyl-L-glutamate -> glu-L + Succinate | cytosol | 3.5.1.96 | - | -
P5CR: Pyrroline-5-carboxylate reductase | 1-Pyrroline-5-carboxylate + 2 H+ + NADPH -> NADP+ + pro-L | cytosol | 1.5.1.2 | - | -
PROD2: Proline dehydrogenase | FAD + pro-L -> 1-Pyrroline-5-carboxylate + FADH2 + H+ | cytosol | 1.5.-.-, 1.5.99.8 | - | -
GHBDHx_f: Gamma-hydroxybutyrate dehydrogenase (NADH) | H+ + NADH + Succinic semialdehyde -> Gamma-hydroxybutyrate + NAD+ | cytosol | 1.1.1.61 | - | -
GHBDHx_b: Gamma-hydroxybutyrate dehydrogenase (NADH) | Gamma-hydroxybutyrate + NAD+ -> H+ + NADH + Succinic semialdehyde | cytosol | 1.1.1.61 | - | -
SSALx: Succinate-semialdehyde dehydrogenase (NAD) | H2O + NAD+ + Succinic semialdehyde -> 2 H+ + NADH + Succinate | cytosol | 1.2.1.16, 1.2.1.24 | - | -
SSALy: Succinate-semialdehyde dehydrogenase (NADP) | H2O + NADP+ + Succinic semialdehyde -> 2 H+ + NADPH + Succinate | cytosol | 1.2.1.16, 1.2.1.79 | - | -
AST: Arginine succinyltransferase | arg-L + Succinyl-CoA -> CoA + H+ + N2-Succinyl-L-arginine | cytosol | 2.3.1.109 | - | -
SADH: Succinylarginine dihydrolase | 2 H+ + 2 H2O + N2-Succinyl-L-arginine -> CO2 + 2 Ammonium + N2-Succinyl-L-ornithine | cytosol | 3.5.3.23 | - | -
ARGSL_b: Argininosuccinate lyase | arg-L + Fumarate -> N(omega)-(L-Arginino)succinate | cytosol | 4.3.2.1 | - | -
OCBT_b: Ornithine carbamoyltransferase | citr-L + H+ + Phosphate -> Carbamoyl phosphate + Ornithine | cytosol | 2.1.3.3 | - | -